Glutathione metabolism in Levilactobacillus brevis
Subsystem of Lactobacillus brevis strain EF (Tjmoutinho/Lactobacillus), a genome-scale metabolic model of Levilactobacillus brevis. It holds 5 reactions and 6 genes.
The model file names no subsystems; reactions are grouped by the subsystem or pathway that their identifiers have in BiGG, VMH, KEGG or MetaCyc, so a group may be only a fragment of its pathway.

reaction | equation | compartment | EC | gene rule | PMID
L-cysteinylglycine dipeptidase | H2O + Cys-Gly ⇌ Glycine + L-Cysteine | cytosol | 3.4.11.1, 3.4.11.2, 3.4.11.23 | (1580__SBML_DOTpSBML_DOT__peg_._546 or 1580__SBML_DOTpSBML_DOT__peg_._632) or 1580__SBML_DOTpSBML_DOT__peg_._1907 | -
L-Glutamate:L-cysteine gamma-ligase (ADP-forming) | ATP + L-Glutamate + L-Cysteine → ADP + Phosphate + H+ + gamma-Glutamylcysteine | cytosol | 6.3.2.2 | 1580__SBML_DOTpSBML_DOT__peg_._981 | -
glutathione gamma-glutamylaminopeptidase | L-Glutamate + Cys-Gly → H2O + GSH | cytosol | 2.3.2.2, 3.4.19.13 | - | -
Glutathione:hydrogen-peroxide oxidoreductase | H2O2 + 2 GSH → 2 H2O + Oxidized glutathione | cytosol | 1.11.1.9 | 1580__SBML_DOTpSBML_DOT__peg_._550 or 1580__SBML_DOTpSBML_DOT__peg_._550 | -
Thiosulfate:thiol sulfurtransferase | 2 GSH + H2S2O3 ⇌ H+ + Sulfite + Oxidized glutathione + H2S | cytosol | 2.8.1.3 | 1580__SBML_DOTpSBML_DOT__peg_._1184 | -

Genes: 1580__SBML_DOTpSBML_DOT__peg_._981, 1580__SBML_DOTpSBML_DOT__peg_._546, 1580__SBML_DOTpSBML_DOT__peg_._632, 1580__SBML_DOTpSBML_DOT__peg_._1907, 1580__SBML_DOTpSBML_DOT__peg_._550, 1580__SBML_DOTpSBML_DOT__peg_._1184